2016_01_18_meoh_models (marichards/methanococcus): Folate Biosynthesis
Organism: an organism or community that the file does not name
6 reactions and 3 genes.

- H2O + GTP => Formamidopyrimidine nucleoside triphosphate in the cytosol. GTP 7,8-8,9-dihydrolase (EC 3.5.4.16), encoded by mmp0034.
- H2O + Formamidopyrimidine nucleoside triphosphate <=> H+ + 2,5-Diaminopyrimidine nucleoside triphosphate + Formate in the cytosol. Formamidopyrimidine nucleoside triphosphate 7,8-8,9-dihydrolase (EC 3.5.4.16), encoded by mmp0034.
- 2,5-Diaminopyrimidine nucleoside triphosphate <=> 2,5-Diamino-6-(5'-triphosphoryl-3',4'-trihydroxy-2'-oxopentyl)- amino-4-oxopyrimidine in the cytosol. GTP 7,8-8,9-dihydrolase (EC 3.5.4.16, 6.-.-.-), encoded by mmp0034.
- 2,5-Diamino-6-(5'-triphosphoryl-3',4'-trihydroxy-2'-oxopentyl)- amino-4-oxopyrimidine => H2O + 7,8-Dihydroneopterin 3'-triphosphate in the cytosol. 2-Amino-4-hydroxy-6-(erythro-1,2,3-trihydroxypropyl) (EC 3.5.4.16), encoded by mmp0034.
- H2O + GTP => H+ + Formate + 7,8-Dihydroneopterin 3'-triphosphate in the cytosol. GTP 7,8-8,9-dihydrolase (EC 3.5.4.16), encoded by mmp0034.
- H2O + dUTP => PPi + dUMP in the cytosol. dUTP nucleotidohydrolase (EC 3.6.1.19, 3.6.1.23), encoded by mmp1075 or mmp1426.

Genes: mmp0034, mmp1075, mmp1426